One subsystem of KBase model GCF_000319575.2, a genome-scale metabolic model of Spiribacter salinus M19-40: 13 reactions and 12 genes.
The model file names no subsystems; reactions are grouped by the subsystem or pathway that their identifiers have in BiGG, VMH, KEGG or MetaCyc, so a group may be only a fragment of its pathway.

1. acetyl-CoA:L-serine O-acetyltransferase, EC 2.3.1.30
   Acetyl-CoA + L-Serine -> CoA + O-Acetyl-L-serine  (cytosol)
   Genes: SPISAL_RS03000
   KEGG R00586

2. O3-acetyl-L-serine:hydrogen-sulfide 2-amino-2-carboxyethyltransferase, EC 2.5.1.47, 2.5.1.65
   H2S + O-Acetyl-L-serine -> Acetate + L-Cysteine  (cytosol)
   Genes: SPISAL_RS02860 or SPISAL_RS03995
   KEGG R00897

3. L-Cysteine hydrogen-sulfide-lyase (deaminating; pyruvate-forming), EC 4.1.99.1, 4.4.1.1, 4.4.1.28
   H2O + L-Cysteine -> NH3 + Pyruvate + H+ + H2S  (cytosol)
   Genes: SPISAL_RS08485
   KEGG R00782

4. O4-succinyl-L-homoserine:hydrogen sulfide S-(3-amino-3-carboxypropyl)transferase, EC 2.5.1.-, 2.5.1.48
   H2S + O-Succinyl-L-homoserine -> Succinate + Homocysteine  (cytosol)
   Genes: SPISAL_RS06515 and SPISAL_RS08270
   KEGG R01288

5. S-Adenosyl-L-methionine:L-homocysteine S-methyltransferase, EC 2.1.1.10
   S-Adenosyl-L-methionine + Homocysteine <-> S-Adenosyl-homocysteine + L-Methionine + H+  (cytosol)
   Genes: SPISAL_RS05005
   KEGG R00650

6. S-Adenosyl-L-homocysteine hydrolase, EC 3.3.1.1
   H2O + S-Adenosyl-homocysteine <-> Homocysteine + Adenosine  (cytosol)
   Genes: SPISAL_RS01655
   KEGG R00192

7. 5-Methyltetrahydrofolate:L-homocysteine S-methyltransferase, EC 2.1.1.13
   Homocysteine + 5-Methyltetrahydrofolate -> L-Methionine + Tetrahydrofolate  (cytosol)
   KEGG R00946

8. ATP:L-methionine S-adenosyltransferase, EC 2.5.1.6
   H2O + ATP + L-Methionine -> Phosphate + PPi + S-Adenosyl-L-methionine + H+  (cytosol)
   Genes: SPISAL_RS01660
   KEGG R00177

9. L-methionine:oxidized-thioredoxin S-oxidoreductase, EC 1.8.4.13, 1.8.4.14
   H2O + L-Methionine + trdox <-> L-Methionine S-oxide + trdrd  (cytosol)
   Genes: SPISAL_RS01810
   KEGG R02025

10. O-acetyl-L-homoserine acetate-lyase (L-homocysteine forming)
   H2S2O3 + O-Acetyl-L-homoserine + trdrd -> Acetate + H+ + Sulfite + Homocysteine + trdox  (cytosol)
   Genes: SPISAL_RS06515 and SPISAL_RS08270
   KEGG R02026

11. O-acetyl-L-homoserine:hydrogen sulfide S-(3-amino-3-carboxypropyl)transferase, EC 2.5.1.49, 4.2.99.10
   H2S + O-Acetyl-L-homoserine -> Acetate + Homocysteine  (cytosol)
   Genes: SPISAL_RS06515 and SPISAL_RS08270
   KEGG R01287

12. S-methyl-5'-thioadenosine:phosphate S-methyl-5-thio-alpha-D-ribosyl-transferase, EC 2.4.2.28
   Phosphate + 5-Methylthioadenosine <-> Adenine + methylthioribose-1-phosphate  (cytosol)
   Genes: SPISAL_RS04270
   KEGG R01402

13. Acetyl-CoA:L-homoserine O-acetyltransferase, EC 2.3.1.31
   Acetyl-CoA + L-Homoserine -> CoA + O-Acetyl-L-homoserine  (cytosol)
   Genes: SPISAL_RS01595
   KEGG R01776

Subsystem: Cysteine and methionine metabolism